One subsystem of Achromobacter xylosoxidans GCA_013413495.1 (cristalzucsd/Achromobacter_xylosoxidans), a genome-scale metabolic model of Achromobacter xylosoxidans: 30 reactions and 14 genes.
The model file names no subsystems; reactions are grouped by the subsystem or pathway that their identifiers have in BiGG, VMH, KEGG or MetaCyc, so a group may be only a fragment of its pathway.

reaction | equation | compartment | EC | gene rule | PMID
Inosine transport via diffusion (extracellular to periplasm) | Inosine [extracellular] <=> Inosine [periplasm] | several | - | G_NYS16744__46__1 [NYS16744.1] | -
Coprogen transport via ton system (extracellular) | H+ [periplasm] + Coprogen [extracellular] => H+ [cytoplasm] + Coprogen [periplasm] | several | - | G_NYS15808__46__1 [NYS15808.1] and G_NYS13919__46__1 [NYS13919.1] | -
Ferric-dicitrate transport via ton system (extracellular) | H+ [periplasm] + Fe(III)dicitrate [extracellular] => H+ [cytoplasm] + Fe(III)dicitrate [periplasm] | several | - | G_NYS15808__46__1 [NYS15808.1] | -
Fe-enterobactin transport via ton system (extracellular) | Fe-enterobactin [extracellular] + H+ [periplasm] => H+ [cytoplasm] + Fe-enterobactin [periplasm] | several | - | G_NYS11803__46__1 [NYS11803.1] and G_NYS15808__46__1 [NYS15808.1] and G_NYS13919__46__1 [NYS13919.1] | -
Fatty acid (dodecanoate) transport via facilitated irreversible diffusion (extracellular to periplasm) | Dodecanoate (n-C12:0) [extracellular] => Dodecanoate (n-C12:0) [periplasm] | several | - | G_NYS11216__46__1 [NYS11216.1] | -
Tetradecanoate transport via facilitated irreversible diffusion (extracellular to periplasm) | Tetradecanoate (n-C14:0) [extracellular] => Tetradecanoate (n-C14:0) [periplasm] | several | - | G_NYS11216__46__1 [NYS11216.1] | -
Hexadecanoate transport via facilitated irreversible diffusion (extracellular to periplasm) | Hexadecanoate (n-C16:0) [extracellular] => Hexadecanoate (n-C16:0) [periplasm] | several | - | G_NYS11216__46__1 [NYS11216.1] | -
Octadecanoate transport via facilitated irreversible diffusion (extracellular to periplasm) | Octadecanoate (n-C18:0) [extracellular] => Octadecanoate (n-C18:0) [periplasm] | several | - | G_NYS11216__46__1 [NYS11216.1] | -
Octadecenoate (n-C18:1) transport via facilitated irreversible diffusion (extracellular to periplasm) | Octadecenoate (n-C18:1) [extracellular] => Octadecenoate (n-C18:1) [periplasm] | several | - | G_NYS11216__46__1 [NYS11216.1] | -
Tetradecenoate transport via facilitated irreversible diffusion (extracellular to periplasm) | Tetradecenoate (n-C14:1) [extracellular] => Tetradecenoate (n-C14:1) [periplasm] | several | - | G_NYS11216__46__1 [NYS11216.1] | -
Hexadecenoate transport via facilitated irreversible diffusion (extracellular to periplasm) | Hexadecenoate (n-C16:1) [extracellular] => Hexadecenoate (n-C16:1) [periplasm] | several | - | G_NYS11216__46__1 [NYS11216.1] | -
Ferric 2,3-dihydroxybenzoylserine transport via ton system (extracellular) | H+ [periplasm] + Ferric 2,3-dihydroxybenzoylserine [extracellular] => H+ [cytoplasm] + Ferric 2,3-dihydroxybenzoylserine [periplasm] | several | - | (G_NYS13462__46__1 [NYS13462.1] and G_NYS13919__46__1 [NYS13919.1]) or (G_NYS13919__46__1 [NYS13919.1] and G_NYS14315__46__1 [NYS14315.1]) | -
Cob(1)alamin transport via ton system (extermal) | H+ [periplasm] + Cob(I)alamin [extracellular] => H+ [cytoplasm] + Cob(I)alamin [periplasm] | several | - | G_NYS15808__46__1 [NYS15808.1] and G_NYS13919__46__1 [NYS13919.1] | -
Cobinamide transport via ton system (extermal) | H+ [periplasm] + Cobinamide [extracellular] => H+ [cytoplasm] + Cobinamide [periplasm] | several | - | G_NYS15808__46__1 [NYS15808.1] and G_NYS13919__46__1 [NYS13919.1] | -
1-O-methyl-Beta-D-glucuronate via diffusion (extracellular) | 1-O-methyl-Beta-D-glucuronate [extracellular] <=> 1-O-methyl-Beta-D-glucuronate [periplasm] | several | - | - | -
Adenosylcobalimin transport via ton system (extermal) | Adenosylcobalamin [extracellular] + H+ [periplasm] => H+ [cytoplasm] + Adenosylcobalamin [periplasm] | several | - | G_NYS15808__46__1 [NYS15808.1] and G_NYS13919__46__1 [NYS13919.1] | -
Glucose transport via diffusion (extracellular to periplasm) | D-Glucose [extracellular] <=> D-Glucose [periplasm] | several | - | - | -
Chloramphenicol transport via TolC system | H+ [periplasm] + Chloramphenicol [periplasm] => H+ [cytoplasm] + Chloramphenicol [extracellular] | several | - | G_NYS15380__46__1 [NYS15380.1] and G_NYS14414__46__1 [NYS14414.1] and G_NYS15381__46__1 [NYS15381.1] | -
Fusidic acid transport via TolC system | Fusidic acid [periplasm] + H+ [periplasm] => H+ [cytoplasm] + Fusidic acid [extracellular] | several | - | G_NYS15380__46__1 [NYS15380.1] and G_NYS14414__46__1 [NYS14414.1] and G_NYS15381__46__1 [NYS15381.1] | -
Minocycline transport via TolC system | H+ [periplasm] + Minocycline [periplasm] => H+ [cytoplasm] + Minocycline [extracellular] | several | - | G_NYS15380__46__1 [NYS15380.1] and G_NYS14414__46__1 [NYS14414.1] and G_NYS15381__46__1 [NYS15381.1] | -
Doxorubicin transport via TolC system | H+ [periplasm] + Doxorubicin [periplasm] => H+ [cytoplasm] + Doxorubicin [extracellular] | several | - | G_NYS15380__46__1 [NYS15380.1] and G_NYS14414__46__1 [NYS14414.1] and G_NYS15381__46__1 [NYS15381.1] | -
Tetracycline transport via TolC system | H+ [periplasm] + Tetracycline [periplasm] => H+ [cytoplasm] + Tetracycline [extracellular] | several | - | G_NYS15380__46__1 [NYS15380.1] and G_NYS14414__46__1 [NYS14414.1] and G_NYS15381__46__1 [NYS15381.1] | -
Copper transport out via proton antiport | H+ [extracellular] + Cu+ [cytoplasm] => H+ [cytoplasm] + Cu+ [extracellular] | several | - | G_NYS14935__46__1 [NYS14935.1] and G_NYS14199__46__1 [NYS14199.1] and G_NYS13433__46__1 [NYS13433.1] | -
Ferrichrome transport via ton system (extracellular) | H+ [periplasm] + Ferrichrome [extracellular] => H+ [cytoplasm] + Ferrichrome [periplasm] | several | - | G_NYS13919__46__1 [NYS13919.1] and G_NYS15808__46__1 [NYS15808.1] and G_NYS13625__46__1 [NYS13625.1] | -
Fe(III)hydroxamine transport via ton system (extracellular) | H+ [periplasm] + Fe(III)hydroxamate [extracellular] => H+ [cytoplasm] + Fe(III)hydroxamate [periplasm] | several | - | G_NYS13625__46__1 [NYS13625.1] and G_NYS15808__46__1 [NYS15808.1] and G_NYS13919__46__1 [NYS13919.1] | -
Ferroxamine transport via ton system (extracellular) | H+ [periplasm] + Generic ferrioxamine-Fe-III [extracellular] => H+ [cytoplasm] + Generic ferrioxamine-Fe-III [periplasm] | several | - | G_NYS13625__46__1 [NYS13625.1] and G_NYS15808__46__1 [NYS15808.1] | -
Rifampin transport via diffusion (extracellular to periplasm) | Rifampin [extracellular] <=> Rifampin [periplasm] | several | - | none (spontaneous) | -
Rifampin transport via TolC system | H+ [periplasm] + Rifampin [periplasm] => H+ [cytoplasm] + Rifampin [extracellular] | several | - | G_NYS15380__46__1 [NYS15380.1] and G_NYS14414__46__1 [NYS14414.1] and G_NYS15381__46__1 [NYS15381.1] | -
Novobiocin transport via diffusion (extracellular to periplasm) | Novobiocin [extracellular] <=> Novobiocin [periplasm] | several | - | none (spontaneous) | -
Novobiocin transport via TolC system | Novobiocin [periplasm] + H+ [periplasm] => Novobiocin [extracellular] + H+ [cytoplasm] | several | - | G_NYS15380__46__1 [NYS15380.1] and G_NYS14414__46__1 [NYS14414.1] and G_NYS15381__46__1 [NYS15381.1] | -

Genes: G_NYS16744__46__1, G_NYS15808__46__1, G_NYS13919__46__1, G_NYS11803__46__1, G_NYS11216__46__1, G_NYS13462__46__1, G_NYS14315__46__1, G_NYS15380__46__1, G_NYS14414__46__1, G_NYS15381__46__1, G_NYS14935__46__1, G_NYS14199__46__1, G_NYS13433__46__1, G_NYS13625__46__1

Subsystem: Transport, Outer Membrane